Nucleotide salvage pathway in Bacteroides thetaiotaomicron dnLKV9
Subsystem of AGORA2 Bacteroides thetaiotaomicron dnLKV9, a genome-scale metabolic model of Bacteroides thetaiotaomicron dnLKV9, version 2.01. It holds 4 reactions and 5 genes.

1. Adenine Phosphoribosyltransferase (ADPT), EC 2.4.2.7, 2.4.2.8
   Adenine + 5-Phospho-alpha-D-ribose 1-diphosphate -> AMP + Diphosphate  (cytosol)
   Genes: C799_RS05910 or WP_016269225.1

2. Guanine Phosphoribosyltransferase (GUAPRT), EC 2.4.2.22, 2.4.2.7, 2.4.2.8
   Guanine + 5-Phospho-alpha-D-ribose 1-diphosphate -> GMP + Diphosphate  (cytosol)
   Genes: C799_RS12225

3. Hypoxanthine Phosphoribosyltransferase (Hypoxanthine) (HXPRT), EC 2.4.2.8
   Hypoxanthine + 5-Phospho-alpha-D-ribose 1-diphosphate -> IMP + Diphosphate  (cytosol)
   Genes: C799_RS12225

4. uracil phosphoribosyltransferase (UPPRT), EC 2.4.2.9
   5-Phospho-alpha-D-ribose 1-diphosphate + uracil -> Diphosphate + UMP  (cytosol)
   Genes: (upp [WP_008761972.1] or C799_RS08175) and unknown gene

Genes: C799_RS05910, WP_016269225.1, C799_RS12225, upp, C799_RS08175